Cardiolipin Biosynthesis CL(i-15:0/i-16:0/20:0/a-21:0) (SMP0448594)

Organism: Homo sapiens
Category: Metabolite Pathway / Metabolic

Description:
Cardiolipin (CL) is an important component of the inner mitochondrial membrane where it constitutes about 20% of the total lipid composition. It is essential for the optimal function of numerous enzymes that are involved in mitochondrial energy metabolism (Wikipedia). Cardiolipin biosynthesis occurs mainly in the mitochondria, but there also exists an alternative synthesis route for CDP-diacylglycerol that takes place in the endoplasmic reticulum. This second route may supplement this pathway. All membrane-localized enzymes are coloured dark green in the image. First, dihydroxyacetone phosphate (or glycerone phosphate) from glycolysis is used by the cytosolic enzyme glycerol-3-phosphate dehydrogenase [NAD(+)] to synthesize sn-glycerol 3-phosphate. Second, the mitochondrial outer membrane enzyme glycerol-3-phosphate acyltransferase esterifies an acyl-group to the sn-1 position of sn-glycerol 3-phosphate to form 1-acyl-sn-glycerol 3-phosphate (lysophosphatidic acid or LPA). Third, the enzyme 1-acyl-sn-glycerol-3-phosphate acyltransferase converts LPA into phosphatidic acid (PA or 1,2-diacyl-sn-glycerol 3-phosphate) by esterifying an acyl-group to the sn-2 position of the glycerol backbone. PA is then transferred to the inner mitochondrial membrane to continue cardiolipin synthesis. Fourth, magnesium-dependent phosphatidate cytidylyltransferase catalyzes the conversion of PA into CDP-diacylglycerol. Fifth, CDP-diacylglycerol--glycerol-3-phosphate 3-phosphatidyltransferase synthesizes phosphatidylglycerophosphate (PGP). Sixth, phosphatidylglycerophosphatase and protein-tyrosine phosphatase dephosphorylates PGP to form phosphatidylglycerol (PG). Last, cardiolipin synthase catalyzes the synthesis of cardiolipin by transferring a phosphatidyl group from a second CDP-diacylglycerol to PG. It requires a divalent metal cation cofactor.

References:
PMID 16678169, PMID 21173190, PMID 22409430, PMID 16460752, PMID 24549054, PMID 7772607, PMID 14702039, PMID 17974005